MetaCyc:phytyl diphosphate biosynthesis in an organism or community that the file does not name
Subsystem of Model Exported from COBRA Toolbox (emilpaulitz/PCM), a genome-scale metabolic model of an organism or community that the file does not name. It holds 30 reactions and 10 genes.

reaction | equation | compartment | EC | gene rule | PMID
dihydrogeranylgeranyl-diphosphate:NADP+ oxidoreductase | Nicotinamide adenine dinucleotide phosphate - reduced + 4 H+, proton + Geranylgeranyl_diphosphate + 15.0863 prot_O48741 => Nicotinamide adenine dinucleotide phosphate + Dihydrogeranylgeranyl diphosphate | chloroplast | 1.3.1.- | At1g03630 | -
tetrahydrogeranylgeranyl-diphosphate:NADP+ oxidoreductase | Nicotinamide adenine dinucleotide phosphate - reduced + H+, proton + Dihydrogeranylgeranyl diphosphate + 15.0863 prot_O48741 => Nicotinamide adenine dinucleotide phosphate + Tetrahydrogeranylgeranyl diphosphate | chloroplast | 1.3.1.- | At1g03630 | -
phytyl-diphosphate:NADP+ oxidoreductase | Nicotinamide adenine dinucleotide phosphate - reduced + Tetrahydrogeranylgeranyl diphosphate + 15.0863 prot_O48741 => Nicotinamide adenine dinucleotide phosphate + 2 H+, proton + [PR010401] Phytyl_diphosphate | chloroplast | 1.3.1.- | At1g03630 | -
dihydrogeranylgeranyl-diphosphate:NADP+ oxidoreductase | Nicotinamide adenine dinucleotide phosphate - reduced + 4 H+, proton + Geranylgeranyl_diphosphate + 14.3613 prot_Q42536 => Nicotinamide adenine dinucleotide phosphate + Dihydrogeranylgeranyl diphosphate | chloroplast | 1.3.1.- | At5g54190 | -
tetrahydrogeranylgeranyl-diphosphate:NADP+ oxidoreductase | Nicotinamide adenine dinucleotide phosphate - reduced + H+, proton + Dihydrogeranylgeranyl diphosphate + 14.3613 prot_Q42536 => Nicotinamide adenine dinucleotide phosphate + Tetrahydrogeranylgeranyl diphosphate | chloroplast | 1.3.1.- | At5g54190 | -
phytyl-diphosphate:NADP+ oxidoreductase | Nicotinamide adenine dinucleotide phosphate - reduced + Tetrahydrogeranylgeranyl diphosphate + 14.3613 prot_Q42536 => Nicotinamide adenine dinucleotide phosphate + 2 H+, proton + [PR010401] Phytyl_diphosphate | chloroplast | 1.3.1.- | At5g54190 | -
dihydrogeranylgeranyl-diphosphate:NADP+ oxidoreductase | Nicotinamide adenine dinucleotide phosphate - reduced + 4 H+, proton + Geranylgeranyl_diphosphate + 3.60375 prot_Q9LMR3 => Nicotinamide adenine dinucleotide phosphate + Dihydrogeranylgeranyl diphosphate | chloroplast | 1.3.1.- | At1g15710 | -
tetrahydrogeranylgeranyl-diphosphate:NADP+ oxidoreductase | Nicotinamide adenine dinucleotide phosphate - reduced + H+, proton + Dihydrogeranylgeranyl diphosphate + 3.60375 prot_Q9LMR3 => Nicotinamide adenine dinucleotide phosphate + Tetrahydrogeranylgeranyl diphosphate | chloroplast | 1.3.1.- | At1g15710 | -
phytyl-diphosphate:NADP+ oxidoreductase | Nicotinamide adenine dinucleotide phosphate - reduced + Tetrahydrogeranylgeranyl diphosphate + 3.60375 prot_Q9LMR3 => Nicotinamide adenine dinucleotide phosphate + 2 H+, proton + [PR010401] Phytyl_diphosphate | chloroplast | 1.3.1.- | At1g15710 | -
dihydrogeranylgeranyl-diphosphate:NADP+ oxidoreductase | Nicotinamide adenine dinucleotide phosphate - reduced + 4 H+, proton + Geranylgeranyl_diphosphate + 3.43906 prot_Q9ZUC1 => Nicotinamide adenine dinucleotide phosphate + Dihydrogeranylgeranyl diphosphate | chloroplast | 1.3.1.- | At1g23740 | -
tetrahydrogeranylgeranyl-diphosphate:NADP+ oxidoreductase | Nicotinamide adenine dinucleotide phosphate - reduced + H+, proton + Dihydrogeranylgeranyl diphosphate + 3.43906 prot_Q9ZUC1 => Nicotinamide adenine dinucleotide phosphate + Tetrahydrogeranylgeranyl diphosphate | chloroplast | 1.3.1.- | At1g23740 | -
phytyl-diphosphate:NADP+ oxidoreductase | Nicotinamide adenine dinucleotide phosphate - reduced + Tetrahydrogeranylgeranyl diphosphate + 3.43906 prot_Q9ZUC1 => Nicotinamide adenine dinucleotide phosphate + 2 H+, proton + [PR010401] Phytyl_diphosphate | chloroplast | 1.3.1.- | At1g23740 | -
dihydrogeranylgeranyl-diphosphate:NADP+ oxidoreductase | Nicotinamide adenine dinucleotide phosphate - reduced + 4 H+, proton + Geranylgeranyl_diphosphate + 0.344018 prot_Q9CA67 => Nicotinamide adenine dinucleotide phosphate + Dihydrogeranylgeranyl diphosphate | chloroplast | 1.3.1.- | At1g74470 | -
tetrahydrogeranylgeranyl-diphosphate:NADP+ oxidoreductase | Nicotinamide adenine dinucleotide phosphate - reduced + H+, proton + Dihydrogeranylgeranyl diphosphate + 0.344018 prot_Q9CA67 => Nicotinamide adenine dinucleotide phosphate + Tetrahydrogeranylgeranyl diphosphate | chloroplast | 1.3.1.- | At1g74470 | -
phytyl-diphosphate:NADP+ oxidoreductase | Nicotinamide adenine dinucleotide phosphate - reduced + Tetrahydrogeranylgeranyl diphosphate + 0.344018 prot_Q9CA67 => Nicotinamide adenine dinucleotide phosphate + 2 H+, proton + [PR010401] Phytyl_diphosphate | chloroplast | 1.3.1.- | At1g74470 | -
dihydrogeranylgeranyl-diphosphate:NADP+ oxidoreductase | Nicotinamide adenine dinucleotide phosphate - reduced + 4 H+, proton + Geranylgeranyl_diphosphate + 3.38368 prot_Q9SLA8 => Nicotinamide adenine dinucleotide phosphate + Dihydrogeranylgeranyl diphosphate | chloroplast | 1.3.1.- | At2g05990 | -
tetrahydrogeranylgeranyl-diphosphate:NADP+ oxidoreductase | Nicotinamide adenine dinucleotide phosphate - reduced + H+, proton + Dihydrogeranylgeranyl diphosphate + 3.38368 prot_Q9SLA8 => Nicotinamide adenine dinucleotide phosphate + Tetrahydrogeranylgeranyl diphosphate | chloroplast | 1.3.1.- | At2g05990 | -
phytyl-diphosphate:NADP+ oxidoreductase | Nicotinamide adenine dinucleotide phosphate - reduced + Tetrahydrogeranylgeranyl diphosphate + 3.38368 prot_Q9SLA8 => Nicotinamide adenine dinucleotide phosphate + 2 H+, proton + [PR010401] Phytyl_diphosphate | chloroplast | 1.3.1.- | At2g05990 | -
dihydrogeranylgeranyl-diphosphate:NADP+ oxidoreductase | Nicotinamide adenine dinucleotide phosphate - reduced + 4 H+, proton + Geranylgeranyl_diphosphate + 21.834 prot_Q9LVI9 => Nicotinamide adenine dinucleotide phosphate + Dihydrogeranylgeranyl diphosphate | chloroplast | 1.3.1.- | At3g17810 | -
tetrahydrogeranylgeranyl-diphosphate:NADP+ oxidoreductase | Nicotinamide adenine dinucleotide phosphate - reduced + H+, proton + Dihydrogeranylgeranyl diphosphate + 21.834 prot_Q9LVI9 => Nicotinamide adenine dinucleotide phosphate + Tetrahydrogeranylgeranyl diphosphate | chloroplast | 1.3.1.- | At3g17810 | -
phytyl-diphosphate:NADP+ oxidoreductase | Nicotinamide adenine dinucleotide phosphate - reduced + Tetrahydrogeranylgeranyl diphosphate + 21.834 prot_Q9LVI9 => Nicotinamide adenine dinucleotide phosphate + 2 H+, proton + [PR010401] Phytyl_diphosphate | chloroplast | 1.3.1.- | At3g17810 | -
dihydrogeranylgeranyl-diphosphate:NADP+ oxidoreductase | Nicotinamide adenine dinucleotide phosphate - reduced + 4 H+, proton + Geranylgeranyl_diphosphate + 10.2514 prot_Q9SV68 => Nicotinamide adenine dinucleotide phosphate + Dihydrogeranylgeranyl diphosphate | chloroplast | 1.3.1.- | At4g13010 | -
tetrahydrogeranylgeranyl-diphosphate:NADP+ oxidoreductase | Nicotinamide adenine dinucleotide phosphate - reduced + H+, proton + Dihydrogeranylgeranyl diphosphate + 10.2514 prot_Q9SV68 => Nicotinamide adenine dinucleotide phosphate + Tetrahydrogeranylgeranyl diphosphate | chloroplast | 1.3.1.- | At4g13010 | -
phytyl-diphosphate:NADP+ oxidoreductase | Nicotinamide adenine dinucleotide phosphate - reduced + Tetrahydrogeranylgeranyl diphosphate + 10.2514 prot_Q9SV68 => Nicotinamide adenine dinucleotide phosphate + 2 H+, proton + [PR010401] Phytyl_diphosphate | chloroplast | 1.3.1.- | At4g13010 | -
dihydrogeranylgeranyl-diphosphate:NADP+ oxidoreductase | Nicotinamide adenine dinucleotide phosphate - reduced + 4 H+, proton + Geranylgeranyl_diphosphate + 5.46766 prot_P21218 => Nicotinamide adenine dinucleotide phosphate + Dihydrogeranylgeranyl diphosphate | chloroplast | 1.3.1.- | At4g27440 | -
tetrahydrogeranylgeranyl-diphosphate:NADP+ oxidoreductase | Nicotinamide adenine dinucleotide phosphate - reduced + H+, proton + Dihydrogeranylgeranyl diphosphate + 5.46766 prot_P21218 => Nicotinamide adenine dinucleotide phosphate + Tetrahydrogeranylgeranyl diphosphate | chloroplast | 1.3.1.- | At4g27440 | -
phytyl-diphosphate:NADP+ oxidoreductase | Nicotinamide adenine dinucleotide phosphate - reduced + Tetrahydrogeranylgeranyl diphosphate + 5.46766 prot_P21218 => Nicotinamide adenine dinucleotide phosphate + 2 H+, proton + [PR010401] Phytyl_diphosphate | chloroplast | 1.3.1.- | At4g27440 | -
dihydrogeranylgeranyl-diphosphate:NADP+ oxidoreductase | Nicotinamide adenine dinucleotide phosphate - reduced + 4 H+, proton + Geranylgeranyl_diphosphate + 2.34378 prot_Q1H537 => Nicotinamide adenine dinucleotide phosphate + Dihydrogeranylgeranyl diphosphate | chloroplast | 1.3.1.- | At5g18660 | -
tetrahydrogeranylgeranyl-diphosphate:NADP+ oxidoreductase | Nicotinamide adenine dinucleotide phosphate - reduced + H+, proton + Dihydrogeranylgeranyl diphosphate + 2.34378 prot_Q1H537 => Nicotinamide adenine dinucleotide phosphate + Tetrahydrogeranylgeranyl diphosphate | chloroplast | 1.3.1.- | At5g18660 | -
phytyl-diphosphate:NADP+ oxidoreductase | Nicotinamide adenine dinucleotide phosphate - reduced + Tetrahydrogeranylgeranyl diphosphate + 2.34378 prot_Q1H537 => Nicotinamide adenine dinucleotide phosphate + 2 H+, proton + [PR010401] Phytyl_diphosphate | chloroplast | 1.3.1.- | At5g18660 | -